One subsystem of Path2Models BMID000000141906, a genome-scale metabolic model of Aggregatibacter actinomycetemcomitans serotype C (strain D11S-1): 4 reactions and 2 genes.
The model assigns no subsystems; reactions are grouped by the KEGG pathway of their KEGG reaction, so a group may be only a fragment of its pathway. Arrows are two-way because the pipeline did not curate directions.

reaction | equation | compartment | EC | gene rule | PMID
protein N6-(octanoyl)lysine:sulfur sulfurtransferase | 2 5'-deoxyadenosine + 2 L-methionine zwitterion + a [lipoyl-carrier protein] N6-lipoyl-L-lysine ⇌ 2 S-adenosyl-L-methionine + Protein N6-(octanoyl)lysine + 2 a sulfur acceptor | intracellular | 2.8.1.8 | D11S_2137 | -
octanoyl-[acp]:protein N6-octanoyltransferase | apoprotein + octanoyl-[acyl-carrier protein] ⇌ Protein N6-(octanoyl)lysine + holo-[acyl-carrier protein] | intracellular | 2.3.1.181 | D11S_2138 | -
lipoyl-[acp]:protein N6-lipoyltransferase | holo-[acyl-carrier protein] + a [lipoyl-carrier protein] N6-lipoyl-L-lysine ⇌ Lipoyl-[acp] + apoprotein | intracellular | 2.3.1.181 | D11S_2138 | -
octanoyl-[acp]:sulfur sulfurtransferase | 2 5'-deoxyadenosine + 2 L-methionine zwitterion + Lipoyl-[acp] ⇌ 2 S-adenosyl-L-methionine + 2 a sulfur acceptor + octanoyl-[acyl-carrier protein] | intracellular | 2.8.1.8 | D11S_2137 | -

Subsystem: Lipoic acid metabolism